BR_RA_Cellulose (itsamit/BovineGut): D-Glutamine and D-glutamate metabolism
Organism: an organism or community that the file does not name
8 reactions and 5 genes.
The model file names no subsystems; reactions are grouped by the subsystem or pathway that their identifiers have in BiGG, VMH, KEGG or MetaCyc, so a group may be only a fragment of its pathway.

reaction | equation | compartment | EC | gene rule | PMID
glutamate racemase | L-Glutamate <-> D-Glutamate | c0br | 5.1.1.3 | fig|6666666.1104739.peg.1628 or fig|6666666.1104739.peg.1629 | -
D glutamate hydro lyase cyclizing 5 oxo D proline forming | D-Glutamate <-> 5-Oxo-D-proline + H2O | c0br | 4.2.1.48 | fig|6666666.1104739.peg.536 | -
UDP-N-acetylmuramoyl-L-alanine:D-glutamate ligase(ADP-forming) | UDP-N-acetylmuramoyl-L-alanine + D-Glutamate + ATP -> ADP + H+ + Phosphate + UDP-N-acetylmuramoyl-L-alanyl-D-glutamate | c0br | 6.3.2.9 | unknown gene | -
UDP-N-acetylmuramate:L-alanine ligase (ADP-forming) | ATP + L-Alanine + UDP-MurNAc -> H+ + Phosphate + UDP-N-acetylmuramoyl-L-alanine + ADP | c0br | 6.3.2.8 | unknown gene | -
glutamate racemase | L-Glutamate <-> D-Glutamate | c0ra | 5.1.1.3 | fig|6666666.1104744.peg.2600 | -
D glutamate hydro lyase cyclizing 5 oxo D proline forming | D-Glutamate <-> 5-Oxo-D-proline + H2O | c0ra | 4.2.1.48 | fig|6666666.1104744.peg.3205 | -
UDP-N-acetylmuramoyl-L-alanine:D-glutamate ligase(ADP-forming) | ATP + UDP-N-acetylmuramoyl-L-alanine + D-Glutamate -> UDP-N-acetylmuramoyl-L-alanyl-D-glutamate + Phosphate + ADP + H+ | c0ra | 6.3.2.9 | unknown gene | -
UDP-N-acetylmuramate:L-alanine ligase (ADP-forming) | UDP-MurNAc + L-Alanine + ATP -> UDP-N-acetylmuramoyl-L-alanine + Phosphate + H+ + ADP | c0ra | 6.3.2.8 | unknown gene | -

Genes: fig|6666666.1104739.peg.536, fig|6666666.1104739.peg.1628, fig|6666666.1104739.peg.1629, fig|6666666.1104744.peg.3205, fig|6666666.1104744.peg.2600